A KEGG organism pathway
Organism: Metabacillus dongyingensis (Prokaryotes > Bacteria > Bacilli > Metabacillus) (part 2 of 3)
The steps and any description are KEGG's general ones. This genome's genes are matched to them by orthology.

Reaction sequence 16
1) Chorismate <=> Anthranilate. Chorismate + Ammonia <=> Anthranilate + Pyruvate + H2O (R00985, EC 4.1.3.27). Catalysed by anthranilate synthase component I: trpE (K8L98_16460). Alternatively: Chorismate + L-Glutamine <=> Anthranilate + Pyruvate + L-Glutamate (R00986, EC 4.1.3.27). Catalysed by anthranilate synthase component I: trpE.
2) Anthranilate <=> N-(5-Phospho-D-ribosyl)anthranilate. N-(5-Phospho-D-ribosyl)anthranilate + Diphosphate <=> Anthranilate + 5-Phospho-alpha-D-ribose 1-diphosphate (R01073, EC 2.4.2.18). Catalysed by anthranilate phosphoribosyltransferase: trpD (K8L98_16455).
3) N-(5-Phospho-D-ribosyl)anthranilate <=> 1-(2-Carboxyphenylamino)-1-deoxy-D-ribulose 5-phosphate (R03509, EC 5.3.1.24). Catalysed by phosphoribosylanthranilate isomerase: K8L98_16445.
4) 1-(2-Carboxyphenylamino)-1-deoxy-D-ribulose 5-phosphate <=> Indoleglycerol phosphate. 1-(2-Carboxyphenylamino)-1-deoxy-D-ribulose 5-phosphate <=> Indoleglycerol phosphate + CO2 + H2O (R03508, EC 4.1.1.48). Catalysed by indole-3-glycerol phosphate synthase: trpC (K8L98_16450).
5) Indoleglycerol phosphate <=> L-Tryptophan. L-Serine + Indoleglycerol phosphate <=> L-Tryptophan + D-Glyceraldehyde 3-phosphate + H2O (R02722, EC 4.2.1.20). Catalysed by tryptophan synthase alpha chain: trpA (K8L98_16435); tryptophan synthase beta chain: trpB (K8L98_16440).

Reaction sequence 17 (genes listed for only part of it)
1) Ammonia <=> L-Glutamine. ATP + L-Glutamate + Ammonia <=> ADP + Orthophosphate + L-Glutamine (R00253, EC 6.3.1.2). Catalysed by glutamine synthetase: glnA (K8L98_12050).
2) L-Glutamine <=> Carbamoyl phosphate. 2 ATP + L-Glutamine + HCO3- + H2O <=> 2 ADP + Orthophosphate + L-Glutamate + Carbamoyl phosphate (R00575, EC 6.3.5.5). Catalysed by carbamoyl-phosphate synthase large subunit: K8L98_05770, carB (K8L98_10635); carbamoyl-phosphate synthase small subunit: K8L98_05765, K8L98_10630.
3) Carbamoyl phosphate <=> L-Citrulline. Carbamoyl phosphate + L-Ornithine <=> Orthophosphate + L-Citrulline (R01398, EC 2.1.3.3). Catalysed by ornithine carbamoyltransferase: argF (K8L98_05775).
4) L-Citrulline <=> N-(L-Arginino)succinate. ATP + L-Citrulline + L-Aspartate <=> AMP + Diphosphate + N-(L-Arginino)succinate (R01954, EC 6.3.4.5). Catalysed by argininosuccinate synthase: K8L98_19150.
5) N-(L-Arginino)succinate <=> L-Arginine. N-(L-Arginino)succinate <=> Fumarate + L-Arginine (R01086, EC 4.3.2.1). Catalysed by argininosuccinate lyase: argH (K8L98_07010), argH (K8L98_19145).
6) L-Arginine <=> CO2 + Ammonia. Reaction R13308. No gene is listed for this step.

Reaction sequence 18
1) Chorismate <=> Prephenate (R01715, EC 5.4.99.5). Catalysed by chorismate mutase: aroH (K8L98_16465); chorismate mutase: K8L98_18435; 3-deoxy-7-phosphoheptulonate synthase / chorismate mutase: K8L98_04895, K8L98_19395.
2) Prephenate <=> Phenylpyruvate. Prephenate <=> Phenylpyruvate + H2O + CO2 (R01373, EC 4.2.1.51). Catalysed by prephenate dehydratase: pheA (K8L98_18430).
3) Phenylpyruvate <=> L-Phenylalanine. L-Phenylalanine + 2-Oxoglutarate <=> Phenylpyruvate + L-Glutamate (R00694, EC 2.6.1.1, 2.6.1.9). Catalysed by aspartate aminotransferase: K8L98_16290; histidinol-phosphate aminotransferase: hisC.

Reaction sequence 19 (genes listed for only part of it)
1) D-Glucose 1-phosphate <=> ADP-glucose. ATP + D-Glucose 1-phosphate <=> Diphosphate + ADP-glucose (R00948, EC 2.7.7.27). Catalysed by glucose-1-phosphate adenylyltransferase: K8L98_19985, K8L98_19990.
2) ADP-glucose <=> Amylose. ADP-glucose + Amylose <=> ADP + Amylose (R02421, EC 2.4.1.21). Catalysed by starch synthase: glgA (K8L98_19980).
3) Amylose <=> Starch (R02110, EC 2.4.1.18). Catalysed by 1,4-alpha-glucan branching enzyme: glgB (K8L98_19995).
4) Starch <=> Maltodextrin. Reaction R11261. No gene is listed for this step.
5) Maltodextrin <=> 1-alpha-D-[(1->4)-alpha-D-Glucosyl](n-1)-alpha-D-glucopyranoside. Reaction R01824. No gene is listed for this step.
6) 1-alpha-D-[(1->4)-alpha-D-Glucosyl](n-1)-alpha-D-glucopyranoside <=> alpha,alpha-Trehalose. Reaction R11256. No gene is listed for this step.

Further reactions
- trans,trans-Farnesyl diphosphate <=> Presqualene diphosphate. 2 trans,trans-Farnesyl diphosphate <=> Diphosphate + Presqualene diphosphate (R00702, EC 2.5.1.21). Catalysed by farnesyl-diphosphate farnesyltransferase: K8L98_15610.
- Presqualene diphosphate <=> Squalene. Presqualene diphosphate + NADPH + H+ <=> Diphosphate + Squalene + NADP+ (R02872, EC 2.5.1.21). Catalysed by farnesyl-diphosphate farnesyltransferase: K8L98_15610.
- 3-Oxo-OPC8-CoA <=> OPC6-CoA. OPC6-CoA + Acetyl-CoA <=> CoA + 3-Oxo-OPC8-CoA (R07891, EC 2.3.1.16). Catalysed by acetyl-CoA acyltransferase: K8L98_21705.
- 3-Oxo-OPC6-CoA <=> OPC4-CoA. OPC4-CoA + Acetyl-CoA <=> CoA + 3-Oxo-OPC6-CoA (R07895, EC 2.3.1.16). Catalysed by acetyl-CoA acyltransferase: K8L98_21705.
- 3-Oxo-OPC4-CoA <=> (+)-7-Isojasmonic acid CoA. (+)-7-Isojasmonic acid CoA + Acetyl-CoA <=> CoA + 3-Oxo-OPC4-CoA (R07899, EC 2.3.1.16). Catalysed by acetyl-CoA acyltransferase: K8L98_21705.
- Acetyl-CoA <=> Acetoacetyl-CoA. 2 Acetyl-CoA <=> CoA + Acetoacetyl-CoA (R00238, EC 2.3.1.16, 2.3.1.9). Catalysed by acetyl-CoA C-acetyltransferase: K8L98_03110, K8L98_04940, K8L98_08105, K8L98_10055, K8L98_12415, K8L98_17000, K8L98_23970; acetyl-CoA acyltransferase: K8L98_21705.
- (5S,6S)-6-Amino-5-hydroxycyclohexa-1,3-diene-1-carboxylate <=> (1R,6S)-6-Amino-5-oxocyclohex-2-ene-1-carboxylate (R09707, EC 5.3.3.17). Catalysed by trans-2,3-dihydro-3-hydroxyanthranilate isomerase: K8L98_04685, K8L98_11675.
- 2-Phosphoglycolate <=> Glycolate. 2-Phosphoglycolate + H2O <=> Glycolate + Orthophosphate (R01334, EC 3.1.3.18). Catalysed by phosphoglycolate phosphatase: K8L98_22525.
- Glycolate + Oxygen <=> Glyoxylate + Hydrogen peroxide (R00475, EC 1.1.3.15). Catalysed by glycolate dehydrogenase FAD-linked subunit: K8L98_13155; glycolate dehydrogenase FAD-binding subunit: K8L98_13165; glycolate dehydrogenase iron-sulfur subunit: K8L98_13160.
- Hydrogen peroxide <=> Oxygen. 2 Hydrogen peroxide <=> Oxygen + 2 H2O (R00009, EC 1.11.1.6). Catalysed by catalase: K8L98_05165, katA (K8L98_22480).
- Glycine <=> L-Serine. 5,10-Methylenetetrahydrofolate + Glycine + H2O <=> Tetrahydrofolate + L-Serine (R00945, EC 2.1.2.1). Catalysed by glycine hydroxymethyltransferase: K8L98_23770.
- Hydroxypyruvate <=> D-Glycerate. D-Glycerate + NAD+ <=> Hydroxypyruvate + NADH + H+ (R01388, EC 1.1.1.26). Catalysed by glyoxylate reductase: K8L98_21505.
- Glycine <=> Ammonia. Glycine + Tetrahydrofolate + NAD+ <=> 5,10-Methylenetetrahydrofolate + Ammonia + CO2 + NADH + H+ (R01221, EC 1.4.1.27). Catalysed by glycine cleavage system P protein (glycine dehydrogenase) subunit 1: gcvPA (K8L98_17455); glycine cleavage system P protein (glycine dehydrogenase) subunit 2: gcvPB (K8L98_17450); dihydrolipoyl dehydrogenase: lpdA (K8L98_10005), lpdA (K8L98_17220); glycine cleavage system T protein (aminomethyltransferase): gcvT (K8L98_17460); glycine cleavage system H protein: gcvH (K8L98_21690).
- 2-Methoxy-6-all-trans-polyprenyl-1,4-benzoquinol <=> 5-Methoxy-2-methyl-3-(all-trans-polyprenyl)benzene-1,4-diol. S-Adenosyl-L-methionine + 2-Methoxy-6-all-trans-polyprenyl-1,4-benzoquinol <=> S-Adenosyl-L-homocysteine + 5-Methoxy-2-methyl-3-(all-trans-polyprenyl)benzene-1,4-diol (R09737, EC 2.1.1.201). Catalysed by demethylmenaquinone methyltransferase / 2-methoxy-6-polyprenyl-1,4-benzoquinol methylase: K8L98_16495.
- D-Fructose 6-phosphate <=> D-Mannose 6-phosphate. D-Mannose 6-phosphate <=> D-Fructose 6-phosphate (R00772, EC 5.3.1.8). Catalysed by mannose-6-phosphate isomerase: manA (K8L98_08245).
- Anthraniloyl-CoA <=> 2-Methylquinolin-4-ol. Anthraniloyl-CoA + 2 Malonyl-CoA <=> 2-Methylquinolin-4-ol + 3 CO2 + 3 CoA (R12049, EC 2.3.1.-). Catalysed by acyl carrier protein: acpP (K8L98_10840).
- Indoleglycerol phosphate <=> Indole. Indoleglycerol phosphate <=> Indole + D-Glyceraldehyde 3-phosphate (R02340, EC 4.2.1.20). Catalysed by tryptophan synthase alpha chain: trpA; tryptophan synthase beta chain: trpB.
- L-Methionine <=> S-Adenosyl-L-methionine. Orthophosphate + Diphosphate + S-Adenosyl-L-methionine <=> ATP + L-Methionine + H2O (R00177, EC 2.5.1.6). Catalysed by S-adenosylmethionine synthetase: metK (K8L98_19685).
- Fe-coproporphyrin III <=> Heme. Fe-coproporphyrin III + 2 Hydrogen peroxide <=> Heme + 2 CO2 + 4 H2O (R11522, EC 1.3.98.5). Catalysed by hydrogen peroxide-dependent heme synthase: K8L98_24060.
- L-Arogenate <=> L-Phenylalanine. L-Arogenate <=> L-Phenylalanine + H2O + CO2 (R00691, EC 4.2.1.51). Catalysed by prephenate dehydratase: pheA.
- Cadaverine => N-Hydroxycadaverine. Cadaverine + FADH2 + Oxygen <=> N-Hydroxycadaverine + FAD + H2O (R13598, EC 1.14.13.-). Catalysed by putrescine/cadaverine/1,3-diaminopropane N-hydroxylase: K8L98_13560.
- trans,trans-Farnesyl diphosphate <=> di-trans,poly-cis-Undecaprenyl diphosphate. trans,trans-Farnesyl diphosphate + 8 Isopentenyl diphosphate <=> di-trans,poly-cis-Undecaprenyl diphosphate + 8 Diphosphate (R06447, EC 2.5.1.31). Catalysed by undecaprenyl diphosphate synthase: K8L98_11155.
- trans,trans-Farnesyl diphosphate <=> all-trans-Heptaprenyl diphosphate. trans,trans-Farnesyl diphosphate + 4 Isopentenyl diphosphate <=> all-trans-Heptaprenyl diphosphate + 4 Diphosphate (R09247, EC 2.5.1.30). Catalysed by heptaprenyl diphosphate synthase component 1: K8L98_16500; heptaprenyl diphosphate synthase component 2: hepT (K8L98_16490).
- Acyl-carrier protein + Malonyl-CoA <=> Malonyl-[acyl-carrier protein]. Malonyl-CoA + Acyl-carrier protein <=> CoA + Malonyl-[acyl-carrier protein] (R01626, EC 2.3.1.39). Catalysed by [acyl-carrier-protein] S-malonyltransferase: fabD (K8L98_10830).
- Acetyl-CoA <=> Malonyl-CoA. ATP + Acetyl-CoA + HCO3- <=> ADP + Orthophosphate + Malonyl-CoA (R00742, EC 6.4.1.2). Catalysed by acetyl-CoA carboxylase, biotin carboxylase subunit: K8L98_10410, accC (K8L98_17335); acetyl-CoA carboxylase carboxyl transferase subunit alpha: accA (K8L98_19020); acetyl-CoA carboxylase carboxyl transferase subunit beta: accD (K8L98_19025); acetyl-CoA carboxylase biotin carboxyl carrier protein: K8L98_10415, accB (K8L98_17340).
- Acetaldehyde <=> Acetate. Acetaldehyde + NAD+ + H2O <=> Acetate + NADH + H+ (R00710, EC 1.2.1.3). Catalysed by aldehyde dehydrogenase (NAD+): K8L98_01220, K8L98_13855.
- Acetate <=> Acetyl-CoA. ATP + Acetate + CoA <=> AMP + Diphosphate + Acetyl-CoA (R00235, EC 6.2.1.1). Catalysed by acetyl-CoA synthetase: K8L98_19220, acsA (K8L98_19370).
- Propanoyl-CoA + Acetyl-CoA <=> 2-Methylacetoacetyl-CoA. Propanoyl-CoA + Acetyl-CoA <=> CoA + 2-Methylacetoacetyl-CoA (R00927, EC 2.3.1.16). Catalysed by acetyl-CoA acyltransferase: K8L98_21705.
- cis-beta-D-Glucosyl-2-hydroxycinnamate <=> cis-2-Hydroxycinnamate. cis-beta-D-Glucosyl-2-hydroxycinnamate + H2O <=> cis-2-Hydroxycinnamate + D-Glucose (R04998, EC 3.2.1.21). Catalysed by beta-glucosidase: K8L98_05445.
- Malonyl-CoA <=> Dodecanoyl-[acyl-carrier protein]. Malonyl-CoA + Acetyl-CoA <=> Dodecanoyl-[acyl-carrier protein] (R11671). Catalysed by 3-oxoacyl-[acyl-carrier protein] reductase: K8L98_06995, K8L98_09425, fabG (K8L98_10835), K8L98_11340, K8L98_13875, K8L98_14880, K8L98_19125, K8L98_23295; enoyl-[acyl-carrier protein] reductase I: fabI (K8L98_06050); [acyl-carrier-protein] S-malonyltransferase: fabD.
- L-Aspartate <=> Oxaloacetate. L-Aspartate + 2-Oxoglutarate <=> Oxaloacetate + L-Glutamate (R00355, EC 2.6.1.1). Catalysed by aspartate aminotransferase: K8L98_16290.
- Oxaloacetate <=> Phosphoenolpyruvate. ATP + Oxaloacetate <=> ADP + Phosphoenolpyruvate + CO2 (R00341, EC 4.1.1.49). Catalysed by phosphoenolpyruvate carboxykinase (ATP): pckA (K8L98_19690).
- sn-Glycerol 1-phosphate <=> Heptaprenylglyceryl phosphate. sn-Glycerol 1-phosphate + all-trans-Heptaprenyl diphosphate <=> Heptaprenylglyceryl phosphate + Diphosphate (R12699, EC 2.5.1.-). Catalysed by heptaprenylglyceryl phosphate synthase: K8L98_01845.
- Heptaprenylglycerol <=> Diacetylheptaprenylglycerol. Heptaprenylglycerol + 2 Acetyl-CoA <=> Diacetylheptaprenylglycerol + 2 CoA (R12701, EC 2.3.1.-). Catalysed by heptaprenylglycerol acetyltransferase: K8L98_22760.
- Pyruvate <=> Phosphoenolpyruvate. ATP + Pyruvate <=> ADP + Phosphoenolpyruvate (R00200, EC 2.7.1.40). Catalysed by pyruvate kinase: pyk (K8L98_19010).
- Pyruvate <=> Acetyl-CoA. Pyruvate + CoA + NAD+ <=> Acetyl-CoA + CO2 + NADH + H+ (R00209, EC 1.2.1.104). Catalysed by pyruvate dehydrogenase E1 component subunit alpha: pdhA (K8L98_09990); pyruvate dehydrogenase E1 component subunit beta: K8L98_09995; dihydrolipoyl dehydrogenase: lpdA; pyruvate dehydrogenase E2 component (dihydrolipoyllysine-residue acetyltransferase): K8L98_10000.
- Pyruvate <=> Acetyl-CoA. 2 Reduced ferredoxin + Acetyl-CoA + CO2 + 2 H+ <=> 2 Oxidized ferredoxin + Pyruvate + CoA (R01196, EC 1.2.7.11). Catalysed by 2-oxoglutarate/2-oxoacid ferredoxin oxidoreductase subunit alpha: K8L98_11395; 2-oxoglutarate/2-oxoacid ferredoxin oxidoreductase subunit beta: K8L98_11400.
- Dopamine <=> 3,4-Dihydroxyphenylacetaldehyde. Dopamine + H2O + Oxygen <=> 3,4-Dihydroxyphenylacetaldehyde + Ammonia + Hydrogen peroxide (R04300, EC 1.4.3.4). Catalysed by monoamine oxidase: K8L98_11455.
- L-Tyrosine <=> 3-(4-Hydroxyphenyl)pyruvate. L-Tyrosine + 2-Oxoglutarate <=> 3-(4-Hydroxyphenyl)pyruvate + L-Glutamate (R00734, EC 2.6.1.1, 2.6.1.9). Catalysed by aspartate aminotransferase: K8L98_16290; histidinol-phosphate aminotransferase: hisC.
- Dimethylallyl diphosphate <=> tRNA containing 6-isopentenyladenosine. Dimethylallyl diphosphate + tRNA adenine <=> Diphosphate + tRNA containing 6-isopentenyladenosine (R01122, EC 2.5.1.75). Catalysed by tRNA dimethylallyltransferase: miaA (K8L98_12015).
- Dimethylallyl diphosphate <=> 1-Hydroxy-2-methyl-2-butenyl 4-diphosphate. Dimethylallyl diphosphate + 2 Oxidized ferredoxin + H2O <=> 1-Hydroxy-2-methyl-2-butenyl 4-diphosphate + 2 Reduced ferredoxin + 2 H+ (R08210, EC 1.17.7.4). Catalysed by 4-hydroxy-3-methylbut-2-en-1-yl diphosphate reductase: K8L98_17795.
- Menaquinone <=> Menaquinol. Menaquinone + H+ + NADH <=> Menaquinol + NAD+ (R02964, EC 1.6.5.2). Catalysed by NAD(P)H dehydrogenase (quinone): K8L98_03905, K8L98_12945; NAD(P)H dehydrogenase (quinone): wrbA (K8L98_14110).
- Phylloquinol <=> Phylloquinone. Phylloquinone + NADH + H+ <=> Phylloquinol + NAD+ (R03816, EC 1.6.5.2). Catalysed by NAD(P)H dehydrogenase (quinone): K8L98_03905, K8L98_12945; NAD(P)H dehydrogenase (quinone): wrbA.
- Diacetyl <=> (S)-Acetoin. Diacetyl + NADH + H+ <=> (S)-Acetoin + NAD+ (R09078, EC 1.1.1.304). Catalysed by meso-butanediol dehydrogenase / (S,S)-butanediol dehydrogenase / diacetyl reductase: K8L98_10100, K8L98_22155.
- L-Valine <=> 3-Methyl-2-oxobutanoic acid. L-Valine + H2O + NAD+ <=> 3-Methyl-2-oxobutanoic acid + Ammonia + NADH + H+ (R01434, EC 1.4.1.9). Catalysed by leucine dehydrogenase: bcd (K8L98_17230).
- L-Isoleucine <=> (S)-3-Methyl-2-oxopentanoic acid. L-Isoleucine + NAD+ + H2O <=> (S)-3-Methyl-2-oxopentanoic acid + Ammonia + NADH + H+ (R02196, EC 1.4.1.9). Catalysed by leucine dehydrogenase: bcd.
- 2-Oxoglutarate <=> Succinyl-CoA. 2 Reduced ferredoxin + Succinyl-CoA + CO2 + 2 H+ <=> 2 Oxidized ferredoxin + 2-Oxoglutarate + CoA (R01197, EC 1.2.7.11, 1.2.7.3). Catalysed by 2-oxoglutarate/2-oxoacid ferredoxin oxidoreductase subunit alpha: K8L98_11395; 2-oxoglutarate/2-oxoacid ferredoxin oxidoreductase subunit beta: K8L98_11400.
- 2-Oxoglutarate <=> Succinyl-CoA. 2-Oxoglutarate + CoA + NAD+ <=> Succinyl-CoA + CO2 + NADH + H+ (R08549, EC 1.2.1.105). Catalysed by 2-oxoglutarate dehydrogenase E1 component: sucA (K8L98_13915); dihydrolipoyl dehydrogenase: lpdA; 2-oxoglutarate dehydrogenase E2 component (dihydrolipoamide succinyltransferase): odhB (K8L98_13910).
- L-Glutamate <=> 2-Oxoglutarate. 2 L-Glutamate + NADP+ <=> L-Glutamine + 2-Oxoglutarate + NADPH + H+ (R00114, EC 1.4.1.13). Catalysed by glutamate synthase (NADPH) large chain: K8L98_03495; glutamate synthase (NADPH) small chain: K8L98_09735.
- L-Glutamate <=> L-Glutamyl 5-phosphate. ATP + L-Glutamate <=> ADP + L-Glutamyl 5-phosphate (R00239, EC 2.7.2.11). Catalysed by glutamate 5-kinase: proB (K8L98_02435), proB (K8L98_07290).
- L-Glutamate <=> N-Acetyl-L-glutamate. Acetyl-CoA + L-Glutamate <=> CoA + N-Acetyl-L-glutamate (R00259, EC 2.3.1.1). Catalysed by glutamate N-acetyltransferase / amino-acid N-acetyltransferase: argJ (K8L98_05750).
- N-Acetyl-L-glutamate <=> N-Acetyl-L-glutamate 5-phosphate. ATP + N-Acetyl-L-glutamate <=> ADP + N-Acetyl-L-glutamate 5-phosphate (R02649, EC 2.7.2.8). Catalysed by acetylglutamate kinase: argB (K8L98_05755).
- L-Glutamate + L-Aspartate 4-semialdehyde <=> 2-Oxoglutarate + L-2,4-Diaminobutanoate (R06977, EC 2.6.1.76). Catalysed by diaminobutyrate-2-oxoglutarate transaminase: K8L98_13580.
- Links L-2,4-Diaminobutanoate and 1,3-Diaminopropane. L-2,4-Diaminobutanoate <=> 1,3-Diaminopropane + CO2 (R07650, EC 4.1.1.86). Catalysed by L-2,4-diaminobutyrate decarboxylase: K8L98_13575.
- Uroporphyrinogen I <=> Coproporphyrinogen I. Uroporphyrinogen I <=> Coproporphyrinogen I + 4 CO2 (R04972, EC 4.1.1.37). Catalysed by uroporphyrinogen decarboxylase: hemE.
- Coproporphyrinogen III <=> Coproporphyrin III. Coproporphyrinogen III + 3 Oxygen <=> Coproporphyrin III + 3 Hydrogen peroxide (R04178, EC 1.3.3.15). Catalysed by protoporphyrinogen/coproporphyrinogen III oxidase: hemY.
- Heme <=> Heme O. Heme + H2O + trans,trans-Farnesyl diphosphate <=> Heme O + Diphosphate (R07411, EC 2.5.1.141). Catalysed by heme o synthase: cyoE (K8L98_10255), cyoE (K8L98_22930).
- Heme O <=> Heme A. Heme O + H2O + 2 Acceptor <=> Heme A + 2 Reduced acceptor (R07412, EC 1.17.99.9). Catalysed by heme a synthase: K8L98_10250.
- 3-Phospho-D-glycerate <=> 3-Phospho-D-glyceroyl phosphate. ATP + 3-Phospho-D-glycerate <=> ADP + 3-Phospho-D-glyceroyl phosphate (R01512, EC 2.7.2.3). Catalysed by phosphoglycerate kinase: K8L98_22635.
- 3-Phospho-D-glycerate <=> 3-Phosphonooxypyruvate. 3-Phospho-D-glycerate + NAD+ <=> 3-Phosphonooxypyruvate + NADH + H+ (R01513, EC 1.1.1.95). Catalysed by D-3-phosphoglycerate dehydrogenase / 2-oxoglutarate reductase: K8L98_06665, serA (K8L98_16680).
- L-Serine <=> Pyruvate. L-Serine <=> Pyruvate + Ammonia (R00220, EC 4.3.1.17, 4.3.1.19). Catalysed by L-serine dehydratase: sdaAB (K8L98_10805), sdaAA (K8L98_10810); threonine dehydratase: ilvA (K8L98_15820).
- O-Phospho-L-serine <=> 3-Phosphonooxypyruvate. O-Phospho-L-serine + 2-Oxoglutarate <=> 3-Phosphonooxypyruvate + L-Glutamate (R04173, EC 2.6.1.52). Catalysed by phosphoserine aminotransferase: serC (K8L98_05040).
- L-Cystathionine <=> L-Cysteine. L-Cystathionine + H2O <=> L-Cysteine + Ammonia + 2-Oxobutanoate (R01001, EC 4.4.1.1). Catalysed by cystathionine gamma-lyase / homocysteine desulfhydrase: K8L98_18130.
- L-Cystathionine <=> L-Homocysteine. L-Cystathionine + H2O <=> L-Homocysteine + Ammonia + Pyruvate (R01286, EC 4.4.1.13). Catalysed by cysteine-S-conjugate beta-lyase: metC (K8L98_06225); cysteine-S-conjugate beta-lyase: K8L98_07120, K8L98_20245, K8L98_21020.
- L-Homocysteine <=> L-Methionine. 5-Methyltetrahydrofolate + L-Homocysteine <=> Tetrahydrofolate + L-Methionine (R00946, EC 2.1.1.13). Catalysed by 5-methyltetrahydrofolate--homocysteine methyltransferase: metH (K8L98_05670); methionine synthase / methylenetetrahydrofolate reductase (NADH): K8L98_05675.
- 2-(2'-Methylthio)ethylmalic acid <=> 3-(2'-Methylthio)ethylmalic acid (R08620, EC 4.2.1.170). Catalysed by 3-isopropylmalate/(R)-2-methylmalate dehydratase large subunit: leuC.
- 2-Oxo-5-methylthiopentanoic acid <=> Homomethionine. 2-Oxo-5-methylthiopentanoic acid + L-Amino acid <=> Homomethionine + 2-Oxo acid (R08622, EC 2.6.1.-). Catalysed by branched-chain amino acid aminotransferase: ilvE.
- L-Homocysteine <=> L-Methionine. 5-Methyltetrahydropteroyltri-L-glutamate + L-Homocysteine <=> Tetrahydropteroyltri-L-glutamate + L-Methionine (R04405, EC 2.1.1.14). Catalysed by 5-methyltetrahydropteroyltriglutamate--homocysteine methyltransferase: metE (K8L98_13525).
- L-Homocysteine <=> L-Methionine. S-Methyl-L-methionine + L-Homocysteine <=> 2 L-Methionine (R11063, EC 2.1.1.10). Catalysed by homocysteine S-methyltransferase: mmuM (K8L98_24490).
- D-Glycerate <=> 2-Phospho-D-glycerate. D-Glycerate + ATP <=> 2-Phospho-D-glycerate + ADP (R08572, EC 2.7.1.165). Catalysed by glycerate 2-kinase: K8L98_08655.
- 2-Phospho-D-glycerate <=> Phosphoenolpyruvate. 2-Phospho-D-glycerate <=> Phosphoenolpyruvate + H2O (R00658, EC 4.2.1.11). Catalysed by enolase 1/2/3: eno (K8L98_22620).
- 2-Phospho-D-glycerate <=> 3-Phospho-D-glycerate (R01518, EC 5.4.2.11, 5.4.2.12). Catalysed by 2,3-bisphosphoglycerate-dependent phosphoglycerate mutase: K8L98_17090; 2,3-bisphosphoglycerate-independent phosphoglycerate mutase: gpmI (K8L98_22625).
- Ammonia <=> L-Glutamine. L-Glutamine + H2O <=> L-Glutamate + Ammonia (R00256, EC 3.5.1.2, 6.3.5.5). Catalysed by glutaminase: K8L98_02105, glsA (K8L98_10230); carbamoyl-phosphate synthase large subunit: K8L98_05770, carB; carbamoyl-phosphate synthase small subunit: K8L98_05765, K8L98_10630; phosphoribosylformylglycinamidine synthase subunit PurQ / glutaminase: purQ (K8L98_01785).
- L-Proline <=> (S)-1-Pyrroline-5-carboxylate. L-Proline + NAD+ <=> (S)-1-Pyrroline-5-carboxylate + NADH + H+ (R01248, EC 1.5.1.2). Catalysed by pyrroline-5-carboxylate reductase: proC (K8L98_02430), proC (K8L98_04555), proC (K8L98_17055).
- L-Proline <=> (S)-1-Pyrroline-5-carboxylate. L-Proline + NADP+ <=> (S)-1-Pyrroline-5-carboxylate + NADPH + H+ (R01251, EC 1.5.1.2). Catalysed by pyrroline-5-carboxylate reductase: proC.
- L-Proline <=> (S)-1-Pyrroline-5-carboxylate. L-Proline + Quinone <=> (S)-1-Pyrroline-5-carboxylate + Hydroquinone (R01253, EC 1.5.5.2). Catalysed by proline dehydrogenase: K8L98_04310, K8L98_21720.
- ATP + Glycerol <=> ADP + sn-Glycerol 3-phosphate (R00847, EC 2.7.1.30). Catalysed by glycerol kinase: glpK (K8L98_04045).
- Links D-Glyceraldehyde and D-Glycerate. D-Glyceraldehyde + NAD+ + H2O <=> D-Glycerate + NADH + H+ (R01752, EC 1.2.1.3). Catalysed by aldehyde dehydrogenase (NAD+): K8L98_01220, K8L98_13855.
- CDP-diacylglycerol <=> Phosphatidylserine. CDP-diacylglycerol + L-Serine <=> CMP + Phosphatidylserine (R01800, EC 2.7.8.8). Catalysed by CDP-diacylglycerol---serine O-phosphatidyltransferase: pssA (K8L98_18100).
- Phosphatidylserine <=> Phosphatidylethanolamine. Phosphatidylserine <=> Phosphatidylethanolamine + CO2 (R02055, EC 4.1.1.65). Catalysed by phosphatidylserine decarboxylase: K8L98_18095.
- Phosphatidate <=> CDP-diacylglycerol. CTP + Phosphatidate <=> Diphosphate + CDP-diacylglycerol (R01799, EC 2.7.7.41). Catalysed by phosphatidate cytidylyltransferase: K8L98_11160, K8L98_12630.
- Phosphatidate <=> 1-Acyl-sn-glycerol 3-phosphate. Phosphatidate + CoA <=> 1-Acyl-sn-glycerol 3-phosphate + Acyl-CoA (R02241, EC 2.3.1.51). Catalysed by 1-acyl-sn-glycerol-3-phosphate acyltransferase: K8L98_16575.
- 1,2-Diacyl-sn-glycerol <=> Phosphatidate. ATP + 1,2-Diacyl-sn-glycerol <=> ADP + Phosphatidate (R02240, EC 2.7.1.107). Catalysed by diacylglycerol kinase (ATP): K8L98_01955.
- Phosphatidylethanolamine <=> Phosphatidyl-N-methylethanolamine. S-Adenosyl-L-methionine + Phosphatidylethanolamine <=> S-Adenosyl-L-homocysteine + Phosphatidyl-N-methylethanolamine (R02056, EC 2.1.1.17). Catalysed by phosphatidylethanolamine/phosphatidyl-N-methylethanolamine N-methyltransferase: K8L98_14695.
- Phosphatidyl-N-methylethanolamine <=> Phosphatidyl-N-dimethylethanolamine. S-Adenosyl-L-methionine + Phosphatidyl-N-methylethanolamine <=> S-Adenosyl-L-homocysteine + Phosphatidyl-N-dimethylethanolamine (R03424, EC 2.1.1.71). Catalysed by phosphatidylethanolamine/phosphatidyl-N-methylethanolamine N-methyltransferase: K8L98_14695.
- Phosphatidyl-N-dimethylethanolamine <=> Phosphatidylcholine. S-Adenosyl-L-methionine + Phosphatidyl-N-dimethylethanolamine <=> S-Adenosyl-L-homocysteine + Phosphatidylcholine (R01320, EC 2.1.1.71). Catalysed by phosphatidylethanolamine/phosphatidyl-N-methylethanolamine N-methyltransferase: K8L98_14695.
- ADP <=> ATP. ATP + NDP <=> ADP + Nucleoside triphosphate (R00331, EC 2.7.4.6). Catalysed by nucleoside-diphosphate kinase: ndk (K8L98_16485).
- L-Ornithine <=> L-Glutamate 5-semialdehyde. L-Ornithine + 2-Oxoglutarate <=> L-Glutamate 5-semialdehyde + L-Glutamate (R00667, EC 2.6.1.13). Catalysed by ornithine--oxo-acid transaminase: K8L98_04365, K8L98_05550.
- L-Glutamate 5-semialdehyde <=> L-Glutamyl 5-phosphate. L-Glutamate 5-semialdehyde + Orthophosphate + NADP+ <=> L-Glutamyl 5-phosphate + NADPH + H+ (R03313, EC 1.2.1.41). Catalysed by glutamate-5-semialdehyde dehydrogenase: K8L98_02440, K8L98_07295.

This pathway is Biosynthesis of secondary metabolites - Metabacillus dongyingensis.
KEGG pathway mdg01110
